16bestgem Ectocarpus sp7: mannitol cycle
Organism: Ectocarpus
3 reactions and 6 genes.

- NAD+ + D-mannitol -> keto-D-fructose + NADH + H+ in the cytosol. D-Mannitol:NAD+ 2-oxidoreductase, encoded by (Ec_10_001270_1) or (Ec_09_000300_1).
- keto-D-fructose -> β-D-fructofuranose in the cytosol. RXN-14515, no gene assigned.
- β-D-fructofuranose + ATP -> H+ + β-D-fructofuranose 6-phosphate + ADP in the cytosol. ATP:D-fructose 6-phosphotransferase, encoded by (Ec_12_001460_1) or (Ec_18_002990_1) or (Ec_08_000300_1) or (Ec_01_005220_1).

Genes: Ec_12_001460_1, Ec_18_002990_1, Ec_08_000300_1, Ec_01_005220_1, Ec_10_001270_1, Ec_09_000300_1